Pantothenate and CoA biosynthesis in Leptospira interrogans serovar Copenhageni
Subsystem of Leptospira interrogans serovar Copenhageni str. Fiocruz L1-130 (ModelSEED/ProjectNotebooks), a genome-scale metabolic model of Leptospira interrogans serovar Copenhageni. It holds 11 reactions and 10 genes.
The model file names no subsystems; reactions are grouped by the subsystem or pathway that their identifiers have in BiGG, VMH, KEGG or MetaCyc, so a group may be only a fragment of its pathway.

reaction | equation | compartment | EC | gene rule | PMID
CoA:apo-[acyl-carrier-protein] pantetheinephosphotransferase | CoA + apo-ACP <=> ACP + Adenosine 3-5-bisphosphate | cytosol | 2.7.8.-, 2.7.8.7 | peg_823 | -
ATP:pantothenate 4'-phosphotransferase | ATP + PAN <=> 4-phosphopantothenate + ADP | cytosol | 2.7.1.33 | peg_2709 | -
(R)-4'-Phosphopantothenate:L-cysteine ligase | ATP + L-Cysteine + 4-phosphopantothenate => PPi + AMP + (R)-4'-Phosphopantothenoyl-L-cysteine | cytosol | 6.3.2.5, 6.3.2.51 | peg_3049 | -
N-[(R)-4'-Phosphopantothenoyl]-L-cysteine carboxy-lyase | H+ + (R)-4'-Phosphopantothenoyl-L-cysteine => Phosphopantetheine + CO2 | cytosol | 4.1.1.36 | peg_3049 and peg_3050 | -
ATP:pantetheine-4'-phosphate adenylyltransferase | ATP + Phosphopantetheine <=> Dephospho-CoA + PPi | cytosol | 2.7.7.3 | peg_3230 | -
ATP:dephospho-CoA 3'-phosphotransferase | ATP + Dephospho-CoA => CoA + ADP | cytosol | 2.7.1.24 | peg_2997 | -
phosphopantothenate-cysteine ligase | L-Cysteine + 4-phosphopantothenate + CTP => CMP + PPi + (R)-4'-Phosphopantothenoyl-L-cysteine | cytosol | 6.3.2.5 | peg_3049 | -
2,3-Dihydroxy-3-methylbutanoate:NADP+ oxidoreductase (isomerizing) | H+ + NADPH + ALCTT <=> 2,3-Dihydroxy-isovalerate + NADP | cytosol | 1.1.1.86 | peg_3296 | -
2,3-Dihydroxy-3-methylbutanoate hydro-lyase | 2,3-Dihydroxy-isovalerate => H2O + 3-Methyl-2-oxobutanoate | cytosol | 4.2.1.9 | peg_1071 | -
5,10-Methylenetetrahydrofolate:3-methyl-2-oxobutanoate | 5-10-Methylenetetrahydrofolate + H2O + 3-Methyl-2-oxobutanoate <=> 2-Dehydropantoate + Tetrahydrofolate | cytosol | 2.1.2.11 | peg_3071 | -
(R)-Pantoate:NADP+ 2-oxidoreductase | NADP + Pantoate <=> H+ + 2-Dehydropantoate + NADPH | cytosol | 1.1.1.169 | peg_3296 or peg_1687 | -